ROS detoxification in Campylobacter coli 1957
Subsystem of AGORA2 Campylobacter coli 1957, a genome-scale metabolic model of Campylobacter coli 1957, version 2.01. It holds 3 reactions and 11 genes.

reaction | equation | compartment | EC | gene rule | PMID
SPODM: Superoxide Dismutase | 2 H+ + 2 superoxide -> Hydrogen peroxide + O2 | cytosol | 1.15.1.1 | CCO65_RS04750 | -
THIORDXi: hydrogen peroxide reductase (thioredoxin) | Hydrogen peroxide + Reduced thioredoxin -> 2 H2O + Oxidized thioredoxin | cytosol | 1.11.1.7 | WP_002794795.1 or WP_002820271.1 or FOC43_RS01610 or FOC43_RS02085 or CCO65_RS04870 or FOC43_RS07780 | -
r0010: Hydrogen-Peroxide:Hydrogen-Peroxide Oxidoreductase Ec:1.11.1.6 | 2 Hydrogen peroxide -> 2 H2O + O2 | cytosol | 1.11.1.6 | (WP_002821128.1 or CCO65_RS04665 or WP_002783865.1 or CCO65_RS02010) or (CCO65_RS02010 or WP_002783865.1 or CCO65_RS04665 or WP_002821128.1) | -